Phenylalanine metabolism in Yarrowia lipolytica
Subsystem of v4.1.2 (JBiaggi/GECKO), a genome-scale metabolic model of Yarrowia lipolytica. It holds 48 reactions and 12 genes.

1. aldehyde dehydrogenase (3-aminopropanal, NAD) (y000172_EXP_1), EC 1.2.1.3
   0.551417 prot_Q6CD79 + 3-aminopropanal + H2O + NAD -> beta-alanine + 2 H+ + NADH  (cytoplasm)
   Genes: YALI0C03025g
   Evidence: PMID 12586697
   Note: Reaction included due to bidirectional BLAST with S. cerevisiae gene, added by getModelFromHomology

2. aldehyde dehydrogenase (3-aminopropanal, NAD) (y000172_EXP_2), EC 1.2.1.3
   1.71933 prot_Q6C9V7 + 3-aminopropanal + H2O + NAD -> beta-alanine + 2 H+ + NADH  (cytoplasm)
   Genes: YALI0D07942g
   Evidence: PMID 12586697
   Note: Reaction included due to bidirectional BLAST with S. cerevisiae gene, added by getModelFromHomology

3. aldehyde dehydrogenase (3-aminopropanal, NAD) (y000172_EXP_3), EC 1.2.1.3
   6.35378 prot_Q6C7J6 + 3-aminopropanal + H2O + NAD -> beta-alanine + 2 H+ + NADH  (cytoplasm)
   Genes: YALI0E00264g
   Evidence: PMID 12586697
   Note: Reaction included due to bidirectional BLAST with S. cerevisiae gene, added by getModelFromHomology

4. aldehyde dehydrogenase (3-aminopropanal, NAD) (y000172_EXP_4), EC 1.2.1.3
   1.18082 prot_Q6C2W9 + 3-aminopropanal + H2O + NAD -> beta-alanine + 2 H+ + NADH  (cytoplasm)
   Genes: YALI0F04444g
   Evidence: PMID 12586697
   Note: Reaction included due to bidirectional BLAST with S. cerevisiae gene, added by getModelFromHomology

5. acetaldehyde dehydrogenase (y002116_EXP_1), EC 1.2.1.3
   0.0616875 prot_Q6CD79 + acetaldehyde + H2O + NAD -> acetate + H+ + NADH  (cytoplasm)
   Genes: YALI0C03025g
   Note: Reaction included due to bidirectional BLAST with S. cerevisiae gene, added by getModelFromHomology

6. acetaldehyde dehydrogenase (y002116_EXP_2), EC 1.2.1.3
   0.0615799 prot_Q6C9V7 + acetaldehyde + H2O + NAD -> acetate + H+ + NADH  (cytoplasm)
   Genes: YALI0D07942g
   Note: Reaction included due to bidirectional BLAST with S. cerevisiae gene, added by getModelFromHomology

7. acetaldehyde dehydrogenase (y002116_EXP_3), EC 1.2.1.3
   0.0654201 prot_Q6C7J6 + acetaldehyde + H2O + NAD -> acetate + H+ + NADH  (cytoplasm)
   Genes: YALI0E00264g
   Note: Reaction included due to bidirectional BLAST with S. cerevisiae gene, added by getModelFromHomology

8. acetaldehyde dehydrogenase (y002116_EXP_4), EC 1.2.1.3
   0.0649028 prot_Q6C2W9 + acetaldehyde + H2O + NAD -> acetate + H+ + NADH  (cytoplasm)
   Genes: YALI0F04444g
   Note: Reaction included due to bidirectional BLAST with S. cerevisiae gene, added by getModelFromHomology

9. 2-aminoadipate transaminase (y000018_EXP_1), EC 2.6.1.39, 2.6.1.57, 2.6.1.7
   1.52036 prot_Q6C6L9 + 2-oxoadipic acid + L-glutamate -> 2-oxoglutarate + L-2-aminoadipate  (cytoplasm)
   Genes: YALI0E08360g
   Evidence: PMID 10714900, 19342587
   Note: Reaction included due to orthology and bidirectional BLAST with S. cerevisiae gene, added by getModelFromHomology

10. 2-aminoadipate transaminase (reversible) (y000018_REV_EXP_1), EC 2.6.1.39, 2.6.1.57, 2.6.1.7
   1.73809 prot_Q6C6L9 + 2-oxoglutarate + L-2-aminoadipate -> 2-oxoadipic acid + L-glutamate  (cytoplasm)
   Genes: YALI0E08360g
   Evidence: PMID 10714900, 19342587
   Note: Reaction included due to orthology and bidirectional BLAST with S. cerevisiae gene, added by getModelFromHomology

11. 2-aminoadipate transaminase (y000018_EXP_2), EC 2.6.1.39, 2.6.1.57, 2.6.1.7
   0.0739788 prot_Q6C551 + 2-oxoadipic acid + L-glutamate -> 2-oxoglutarate + L-2-aminoadipate  (cytoplasm)
   Genes: YALI0E20977g
   Evidence: PMID 10714900, 19342587
   Note: Reaction included due to orthology and bidirectional BLAST with S. cerevisiae gene, added by getModelFromHomology

12. 2-aminoadipate transaminase (reversible) (y000018_REV_EXP_2), EC 2.6.1.39, 2.6.1.57, 2.6.1.7
   0.027448 prot_Q6C551 + 2-oxoglutarate + L-2-aminoadipate -> 2-oxoadipic acid + L-glutamate  (cytoplasm)
   Genes: YALI0E20977g
   Evidence: PMID 10714900, 19342587
   Note: Reaction included due to orthology and bidirectional BLAST with S. cerevisiae gene, added by getModelFromHomology

13. 2-aminoadipate transaminase (y000018_EXP_3), EC 2.6.1.39, 2.6.1.57, 2.6.1.7
   8.64733 prot_Q6C490 + 2-oxoadipic acid + L-glutamate -> 2-oxoglutarate + L-2-aminoadipate  (cytoplasm)
   Genes: YALI0E28787g
   Evidence: PMID 10714900, 19342587
   Note: Reaction included due to orthology and bidirectional BLAST with S. cerevisiae gene, added by getModelFromHomology

14. 2-aminoadipate transaminase (reversible) (y000018_REV_EXP_3), EC 2.6.1.39, 2.6.1.57, 2.6.1.7
   1.77434 prot_Q6C490 + 2-oxoglutarate + L-2-aminoadipate -> 2-oxoadipic acid + L-glutamate  (cytoplasm)
   Genes: YALI0E28787g
   Evidence: PMID 10714900, 19342587
   Note: Reaction included due to orthology and bidirectional BLAST with S. cerevisiae gene, added by getModelFromHomology

15. aspartate transaminase (reversible) (y000216_REV_EXP_1), EC 2.6.1.1
   0.0197297 prot_Q6CFZ7 + L-glutamate + oxaloacetate -> 2-oxoglutarate + L-aspartate  (cytoplasm)
   Genes: YALI0B02178g
   Evidence: PMID 1859361
   Note: Reaction included due to bidirectional BLAST with S. cerevisiae gene, added by getModelFromHomology

16. aspartate transaminase (y000216_EXP_1), EC 2.6.1.1
   0.0249413 prot_Q6CFZ7 + 2-oxoglutarate + L-aspartate -> L-glutamate + oxaloacetate  (cytoplasm)
   Genes: YALI0B02178g
   Evidence: PMID 1859361
   Note: Reaction included due to bidirectional BLAST with S. cerevisiae gene, added by getModelFromHomology

17. aspartate transaminase (reversible) (y000216_REV_EXP_2), EC 2.6.1.1
   0.0195763 prot_Q6BZZ9 + L-glutamate + oxaloacetate -> 2-oxoglutarate + L-aspartate  (cytoplasm)
   Genes: YALI0F29337g
   Evidence: PMID 1859361
   Note: Reaction included due to bidirectional BLAST with S. cerevisiae gene, added by getModelFromHomology

18. aspartate transaminase (y000216_EXP_2), EC 2.6.1.1
   0.0247474 prot_Q6BZZ9 + 2-oxoglutarate + L-aspartate -> L-glutamate + oxaloacetate  (cytoplasm)
   Genes: YALI0F29337g
   Evidence: PMID 1859361
   Note: Reaction included due to bidirectional BLAST with S. cerevisiae gene, added by getModelFromHomology

19. histidinol-phosphate transaminase (y000538), EC 2.6.1.9
   5.1583 prot_Q6C7F4 + 3-(imidazol-4-yl)-2-oxopropyl dihydrogen phosphate + L-glutamate -> 2-oxoglutarate + L-histidinol phosphate  (cytoplasm)
   Genes: YALI0E01254g
   Note: Reaction included due to orthology and bidirectional BLAST with S. cerevisiae gene, added by getModelFromHomology

20. L-erythro-4-hydroxyglutamate:2-oxoglutarate aminotransferase (y000681_EXP_1), EC 2.6.1.1
   0.0410524 prot_Q6CFZ7 + 2-oxoglutarate + erythro-4-hydroxy-L-glutamic acid -> 4-hydroxy-2-oxoglutarate + L-glutamate  (cytoplasm)
   Genes: YALI0B02178g
   Note: Reaction included due to bidirectional BLAST with S. cerevisiae gene, added by getModelFromHomology

21. phenylalanine transaminase (reversible) (y000851_REV), EC 2.6.1.39, 2.6.1.57
   0.0739788 prot_Q6C551 + keto-phenylpyruvate + L-glutamate -> 2-oxoglutarate + L-phenylalanine  (cytoplasm)
   Genes: YALI0E20977g
   Evidence: PMID 9491082, 9491083
   Note: Reaction included due to orthology and bidirectional BLAST with S. cerevisiae gene, added by getModelFromHomology

22. L-erythro-4-hydroxyglutamate:2-oxoglutarate aminotransferase (y000681_EXP_2), EC 2.6.1.1
   0.0407333 prot_Q6BZZ9 + 2-oxoglutarate + erythro-4-hydroxy-L-glutamic acid -> 4-hydroxy-2-oxoglutarate + L-glutamate  (cytoplasm)
   Genes: YALI0F29337g
   Note: Reaction included due to bidirectional BLAST with S. cerevisiae gene, added by getModelFromHomology

23. tyrosine transaminase (y001063), EC 2.6.1.39, 2.6.1.57
   0.0739788 prot_Q6C551 + 3-(4-hydroxyphenyl)pyruvate + L-glutamate -> 2-oxoglutarate + L-tyrosine  (cytoplasm)
   Genes: YALI0E20977g
   Evidence: PMID 9491082, 9491083
   Note: Reaction included due to orthology and bidirectional BLAST with S. cerevisiae gene, added by getModelFromHomology

24. phenylalanine transaminase (y000851), EC 2.6.1.39, 2.6.1.57
   0.0129463 prot_Q6C551 + 2-oxoglutarate + L-phenylalanine -> keto-phenylpyruvate + L-glutamate  (cytoplasm)
   Genes: YALI0E20977g
   Evidence: PMID 9491082, 9491083
   Note: Reaction included due to orthology and bidirectional BLAST with S. cerevisiae gene, added by getModelFromHomology

25. phenylpyruvate decarboxylase (y000854), EC 4.1.1.43
   0.568794 prot_Q6CA04 + H+ + keto-phenylpyruvate -> carbon dioxide + phenylacetaldehyde  (cytoplasm)
   Genes: YALI0D06930g
   Evidence: PMID 12902239
   Note: Reaction included due to orthology with S. cerevisiae gene, added by getModelFromHomology

26. aldehyde dehydrogenase (phenylacetaldehyde, NAD) (y000185_EXP_1), EC 1.2.1.3
   0.265773 prot_Q6CD79 + H2O + NAD + phenylacetaldehyde -> 2 H+ + NADH + phenylacetic acid  (cytoplasm)
   Genes: YALI0C03025g
   Evidence: PMID 8801420
   Note: Reaction included due to bidirectional BLAST with S. cerevisiae gene, added by getModelFromHomology

27. aldehyde dehydrogenase (phenylacetaldehyde, NAD) (y000185_EXP_2), EC 1.2.1.3
   0.295583 prot_Q6C9V7 + H2O + NAD + phenylacetaldehyde -> 2 H+ + NADH + phenylacetic acid  (cytoplasm)
   Genes: YALI0D07942g
   Evidence: PMID 8801420
   Note: Reaction included due to bidirectional BLAST with S. cerevisiae gene, added by getModelFromHomology

28. aldehyde dehydrogenase (phenylacetaldehyde, NAD) (y000185_EXP_3), EC 1.2.1.3
   0.314017 prot_Q6C7J6 + H2O + NAD + phenylacetaldehyde -> 2 H+ + NADH + phenylacetic acid  (cytoplasm)
   Genes: YALI0E00264g
   Evidence: PMID 8801420
   Note: Reaction included due to bidirectional BLAST with S. cerevisiae gene, added by getModelFromHomology

29. aldehyde dehydrogenase (phenylacetaldehyde, NAD) (y000185_EXP_4), EC 1.2.1.3
   0.311533 prot_Q6C2W9 + H2O + NAD + phenylacetaldehyde -> 2 H+ + NADH + phenylacetic acid  (cytoplasm)
   Genes: YALI0F04444g
   Evidence: PMID 8801420
   Note: Reaction included due to bidirectional BLAST with S. cerevisiae gene, added by getModelFromHomology

30. phenylalanine transaminase (reversible) (y002117_REV), EC 2.6.1.57, 2.6.1.7
   1.17166 prot_Q6CCZ6 + keto-phenylpyruvate + L-alanine -> L-phenylalanine + pyruvate  (cytoplasm)
   Genes: YALI0C05258g
   Evidence: PMID 9491082, 9491083
   Note: Reaction included due to orthology with S. cerevisiae gene, added by getModelFromHomology

31. phenylalanine transaminase (y002117), EC 2.6.1.57, 2.6.1.7
   2.26188 prot_Q6CCZ6 + L-phenylalanine + pyruvate -> keto-phenylpyruvate + L-alanine  (cytoplasm)
   Genes: YALI0C05258g
   Evidence: PMID 9491082, 9491083
   Note: Reaction included due to orthology with S. cerevisiae gene, added by getModelFromHomology

32. tryptophan transaminase (y002118), EC 2.6.1.57, 2.6.1.7
   0.852332 prot_Q6CCZ6 + keto-phenylpyruvate + L-tryptophan -> indole-3-pyruvate + L-phenylalanine  (cytoplasm)
   Genes: YALI0C05258g
   Evidence: PMID 9491082, 9491083
   Note: Reaction included due to orthology with S. cerevisiae gene, added by getModelFromHomology

33. tyrosine transaminase (y002119), EC 2.6.1.57, 2.6.1.7
   3.32881 prot_Q6CCZ6 + 3-(4-hydroxyphenyl)pyruvate + L-alanine -> L-tyrosine + pyruvate  (cytoplasm)
   Genes: YALI0C05258g
   Evidence: PMID 9491082, 9491083
   Note: Reaction included due to orthology with S. cerevisiae gene, added by getModelFromHomology

34. tyrosine transaminase (reversible) (y001063_REV), EC 2.6.1.39, 2.6.1.57
   0.0269715 prot_Q6C551 + 2-oxoglutarate + L-tyrosine -> 3-(4-hydroxyphenyl)pyruvate + L-glutamate  (cytoplasm)
   Genes: YALI0E20977g
   Evidence: PMID 9491082, 9491083
   Note: Reaction included due to orthology and bidirectional BLAST with S. cerevisiae gene, added by getModelFromHomology

35. tyrosine transaminase (reversible) (y002119_REV), EC 2.6.1.57, 2.6.1.7
   3.40552 prot_Q6CCZ6 + L-tyrosine + pyruvate -> 3-(4-hydroxyphenyl)pyruvate + L-alanine  (cytoplasm)
   Genes: YALI0C05258g
   Evidence: PMID 9491082, 9491083
   Note: Reaction included due to orthology with S. cerevisiae gene, added by getModelFromHomology

36. tryptophan transaminase (y001056), EC 2.6.1.39, 2.6.1.57
   0.027448 prot_Q6C551 + 2-oxoglutarate + L-tryptophan -> indole-3-pyruvate + L-glutamate  (cytoplasm)
   Genes: YALI0E20977g
   Evidence: PMID 9491082, 9491083
   Note: Reaction included due to orthology and bidirectional BLAST with S. cerevisiae gene, added by getModelFromHomology

37. aspartate transaminase (y000217_EXP_1), EC 2.6.1.1
   0.0197297 prot_Q6CFZ7 [cytoplasm] + L-glutamate [mitochondrion] + oxaloacetate [mitochondrion] -> 2-oxoglutarate [mitochondrion] + L-aspartate [mitochondrion]
   Genes: YALI0B02178g
   Evidence: PMID 1482685
   Note: Reaction included due to orthology with S. cerevisiae gene

38. L-erythro-4-hydroxyglutamate:2-oxoglutarate aminotransferase (y000682_EXP_1), EC 2.6.1.1
   0.0410524 prot_Q6CFZ7 [cytoplasm] + 2-oxoglutarate [mitochondrion] + erythro-4-hydroxy-L-glutamic acid [mitochondrion] -> 4-hydroxy-2-oxoglutarate [mitochondrion] + L-glutamate [mitochondrion]
   Genes: YALI0B02178g
   Note: Reaction included due to orthology with S. cerevisiae gene

39. aspartate transaminase (y000217_EXP_2), EC 2.6.1.1
   0.0195763 prot_Q6BZZ9 [cytoplasm] + L-glutamate [mitochondrion] + oxaloacetate [mitochondrion] -> 2-oxoglutarate [mitochondrion] + L-aspartate [mitochondrion]
   Genes: YALI0F29337g
   Evidence: PMID 1482685
   Note: Reaction included due to orthology with S. cerevisiae gene

40. L-erythro-4-hydroxyglutamate:2-oxoglutarate aminotransferase (y000682_EXP_2), EC 2.6.1.1
   0.0407333 prot_Q6BZZ9 [cytoplasm] + 2-oxoglutarate [mitochondrion] + erythro-4-hydroxy-L-glutamic acid [mitochondrion] -> 4-hydroxy-2-oxoglutarate [mitochondrion] + L-glutamate [mitochondrion]
   Genes: YALI0F29337g
   Note: Reaction included due to orthology with S. cerevisiae gene

41. aspartate transaminase (y000218_EXP_1), EC 2.6.1.1
   0.0249413 prot_Q6CFZ7 [cytoplasm] + 2-oxoglutarate [peroxisome] + L-aspartate [peroxisome] -> L-glutamate [peroxisome] + oxaloacetate [peroxisome]
   Genes: YALI0B02178g
   Evidence: PMID 9288922
   Note: Reaction included due to bidirectional BLAST with S. cerevisiae gene, added by getModelFromHomology

42. aspartate transaminase (reversible) (y000218_REV_EXP_1), EC 2.6.1.1
   0.0197297 prot_Q6CFZ7 [cytoplasm] + L-glutamate [peroxisome] + oxaloacetate [peroxisome] -> 2-oxoglutarate [peroxisome] + L-aspartate [peroxisome]
   Genes: YALI0B02178g
   Evidence: PMID 9288922
   Note: Reaction included due to bidirectional BLAST with S. cerevisiae gene, added by getModelFromHomology

43. aspartate transaminase (y000218_EXP_2), EC 2.6.1.1
   0.0247474 prot_Q6BZZ9 [cytoplasm] + 2-oxoglutarate [peroxisome] + L-aspartate [peroxisome] -> L-glutamate [peroxisome] + oxaloacetate [peroxisome]
   Genes: YALI0F29337g
   Evidence: PMID 9288922
   Note: Reaction included due to bidirectional BLAST with S. cerevisiae gene, added by getModelFromHomology

44. aspartate transaminase (reversible) (y000218_REV_EXP_2), EC 2.6.1.1
   0.0195763 prot_Q6BZZ9 [cytoplasm] + L-glutamate [peroxisome] + oxaloacetate [peroxisome] -> 2-oxoglutarate [peroxisome] + L-aspartate [peroxisome]
   Genes: YALI0F29337g
   Evidence: PMID 9288922
   Note: Reaction included due to bidirectional BLAST with S. cerevisiae gene, added by getModelFromHomology

45. L-erythro-4-hydroxyglutamate:2-oxoglutarate aminotransferase (y000683_EXP_1), EC 2.6.1.1
   0.0410524 prot_Q6CFZ7 [cytoplasm] + 2-oxoglutarate [peroxisome] + erythro-4-hydroxy-L-glutamic acid [peroxisome] -> 4-hydroxy-2-oxoglutarate [peroxisome] + L-glutamate [peroxisome]
   Genes: YALI0B02178g
   Note: Reaction included due to bidirectional BLAST with S. cerevisiae gene, added by getModelFromHomology

46. tyrosine transaminase (y001065_EXP_1), EC 2.6.1.1
   0.0197297 prot_Q6CFZ7 [cytoplasm] + 3-(4-hydroxyphenyl)pyruvate [peroxisome] + L-glutamate [peroxisome] -> 2-oxoglutarate [peroxisome] + L-tyrosine [peroxisome]
   Genes: YALI0B02178g
   Note: Reaction included due to bidirectional BLAST with S. cerevisiae gene, added by getModelFromHomology

47. L-erythro-4-hydroxyglutamate:2-oxoglutarate aminotransferase (y000683_EXP_2), EC 2.6.1.1
   0.0407333 prot_Q6BZZ9 [cytoplasm] + 2-oxoglutarate [peroxisome] + erythro-4-hydroxy-L-glutamic acid [peroxisome] -> 4-hydroxy-2-oxoglutarate [peroxisome] + L-glutamate [peroxisome]
   Genes: YALI0F29337g
   Note: Reaction included due to bidirectional BLAST with S. cerevisiae gene, added by getModelFromHomology

48. tyrosine transaminase (y001065_EXP_2), EC 2.6.1.1
   0.0195763 prot_Q6BZZ9 [cytoplasm] + 3-(4-hydroxyphenyl)pyruvate [peroxisome] + L-glutamate [peroxisome] -> 2-oxoglutarate [peroxisome] + L-tyrosine [peroxisome]
   Genes: YALI0F29337g
   Note: Reaction included due to bidirectional BLAST with S. cerevisiae gene, added by getModelFromHomology

Genes: YALI0E08360g, YALI0E20977g, YALI0E28787g, YALI0C03025g, YALI0D07942g, YALI0E00264g, YALI0F04444g, YALI0B02178g, YALI0F29337g, YALI0E01254g, YALI0D06930g, YALI0C05258g